Organism: Homo sapiens
Category: Metabolic

Summary
A triglyceride (TG, triacylglycerol, TAG, or triacylglyceride) is an ester derived from glycerol and three fatty acids. Triglycerides are the main constituents of body fat in humans and other animals, as well as vegetable fat. They are also present in the blood to enable the bidirectional transference of adipose fat and blood glucose from the liver, and are a major component of human skin oils. (Wikipedia) De novo biosynthesis of triglycerides is also known as the phosphatidic acid pathway, and it is mainly associated with the liver and adipose tissue. All membrane-localized enzymes are coloured dark green in the image. First, dihydroxyacetone phosphate (or glycerone phosphate) from glycolysis is used by the cytosolic enzyme glycerol-3-phosphate dehydrogenase [NAD(+)] to synthesize sn-glycerol 3-phosphate. Second, the mitochondrial outer membrane enzyme glycerol-3-phosphate acyltransferase esterifies an acyl-group to the sn-1 position of sn-glycerol 3-phosphate to form 1-acyl-sn-glycerol 3-phosphate (lysophosphatidic acid or LPA). The next three steps are localized to the endoplasmic reticulum membrane. The enzyme 1-acyl-sn-glycerol-3-phosphate acyltransferase converts LPA into phosphatidic acid (1,2-diacyl-sn-glycerol 3-phosphate) by esterifying an acyl-group to the sn-2 position of the glycerol backbone. Next, magnesium-dependent phosphatidate phosphatase catalyzes the conversion of phosphatidic acid into diacylglycerol. Last, the enzyme diacylglycerol O-acyltransferase synthesizes triacylglycerol from diacylglycerol and a fatty acyl-CoA.

Reactions and transport
1. NADH + Dihydroxyacetone phosphate + Hydrogen Ion => NAD + Glycerol 3-phosphate; catalyst: Glycerol-3-phosphate dehydrogenase [NAD(+)], cytoplasmic (GPD1)
2. Docosanoyl-CoA + Glycerol 3-phosphate => Coenzyme A + LPA(22:0/0:0); catalyst: Glycerol-3-phosphate acyltransferase 1, mitochondrial (GPAM)
3. Palmityl-CoA + LPA(22:0/0:0) => Coenzyme A + PA(22:0/16:0); catalyst: 1-acyl-sn-glycerol-3-phosphate acyltransferase alpha (AGPAT1)
4. Water + PA(22:0/16:0) => DG(22:0/16:0/0:0) + Phosphate; catalyst: Phosphatidate phosphatase LPIN1 (LPIN1)
5. DG(22:0/16:0/0:0) + Anteisopentadecanoyl-CoA => Coenzyme A + TG(22:0/16:0/a-15:0); catalyst: Diacylglycerol O-acyltransferase 1 (DGAT1)

Linked pathways
Glycolysis via Dihydroxyacetone phosphate

Proteins
Glycerol-3-phosphate acyltransferase 1, mitochondrial (GPAM, Q9HCL2); Glycerol-3-phosphate dehydrogenase [NAD(+)], cytoplasmic (GPD1, P21695); 1-acyl-sn-glycerol-3-phosphate acyltransferase alpha (AGPAT1, Q99943); Diacylglycerol O-acyltransferase 1 (DGAT1, O75907); Phosphatidate phosphatase LPIN1 (LPIN1, Q14693)

Metabolites
Anteisopentadecanoyl-CoA; Coenzyme A; DG(22:0/16:0/0:0); Dihydroxyacetone phosphate; Docosanoyl-CoA; Glycerol 3-phosphate; Hydrogen Ion; LPA(22:0/0:0); NAD; NADH; PA(22:0/16:0); Palmityl-CoA; Phosphate; TG(22:0/16:0/a-15:0); Water

References
PMID 18238778, PMID 21873652, PMID 16214399, PMID 8944226, PMID 24549054, PMID 7772607, PMID 14702039, PMID 17974005

Pathway: De Novo Triacylglycerol Biosynthesis TG(22:0/16:0/a-15:0) (SMP0036105, PW037007)